Nucleotide sugar metabolism in Helicobacter pylori GAM80Ai
Subsystem of AGORA2 Helicobacter pylori GAM80Ai, a genome-scale metabolic model of Helicobacter pylori GAM80Ai, version 2.01. It holds 4 reactions and 3 genes.
Reactions are grouped by the subsystem they have in other AGORA2 strains.

1. GTP:alpha-D-glucose-1-phosphate guanylyltransferase
   D-Glucose 1-phosphate + GTP + H+ → GDP-glucose + Diphosphate  (cytoplasm)
   Genes: WP_001963568.1 or HMPREF1426_RS05615

2. Glucose-1-Phosphate Thymidylyltransferase, EC 2.7.7.24
   dTTP + D-Glucose 1-phosphate + H+ → dTDP-glucose(2-) + Diphosphate  (cytoplasm)
   MetaNetX MNXR69063

3. DTDPglucose 4, 6-Dehydratase, EC 4.2.1.46
   dTDP-glucose(2-) → dTDP-4-dehydro-6-deoxy-alpha-D-glucose(2-) + H2O  (cytoplasm)
   MetaNetX MNXR5009

4. UDP-4-amino-4-deoxy-L-arabinose--oxoglutarate aminotransferase
   L-glutamate + UDP-4-ketopentose ⇌ 2-Oxoglutarate + UDP-4-amino-4-deoxy-L-arabinose  (cytoplasm)
   Genes: WP_001963971.1